Andres (Talon-Jost/SynCom): valproate beta-oxidation
Organism: an organism or community that the file does not name
66 reactions and 15 genes.

1. Succinyl-CoA:acetyl-CoA C-acyltransferase (rxn00598_c0), EC 2.3.1.16
   CoA + 3-Oxoadipyl-CoA -> Acetyl-CoA + Succinyl-CoA  (cytosol)
   Genes: gnl_DSMZ_unitig_0_quiver_consensus_3199167_3200423

2. acetyl-CoA:propanoyl-CoA 2-C-acetyltransferase (rxn00676_c0), EC 2.3.1.16
   Acetyl-CoA + Propionyl-CoA <-> CoA + 2-Methylacetoacetyl-CoA  (cytosol)
   Genes: gnl_DSMZ_unitig_0_quiver_consensus_3199167_3200423

3. butanoyl-CoA:acetyl-CoA C-butanoyltransferase (rxn00874_c0), EC 2.3.1.16
   Acetyl-CoA + Butyryl-CoA <-> CoA + 3-Oxohexanoyl-CoA  (cytosol)
   Genes: gnl_DSMZ_unitig_0_quiver_consensus_3199167_3200423

4. (S)-Hydroxyhexanoyl-CoA:NAD+ oxidoreductase (rxn03249_c0), EC 1.1.1.35
   NAD + (S)-Hydroxyhexanoyl-CoA <-> H+ + NADH + 3-Oxohexanoyl-CoA  (cytosol)
   Genes: gnl_DSMZ_unitig_0_quiver_consensus_2001733_2003865 or gnl_DSMZ_unitig_0_quiver_consensus_2122759_2124903

5. Octanoyl-CoA:acetyl-CoA C-acyltransferase (rxn02680_c0), EC 2.3.1.16
   Acetyl-CoA + Octanoyl-CoA <-> CoA + 3-Oxodecanoyl-CoA  (cytosol)
   Genes: gnl_DSMZ_unitig_0_quiver_consensus_3199167_3200423

6. (S)-Hydroxydecanoyl-CoA:NAD+ oxidoreductase (rxn03244_c0), EC 1.1.1.35
   NAD + (S)-Hydroxydecanoyl-CoA <-> H+ + NADH + 3-Oxodecanoyl-CoA  (cytosol)
   Genes: gnl_DSMZ_unitig_0_quiver_consensus_2001733_2003865 or gnl_DSMZ_unitig_0_quiver_consensus_2122759_2124903

7. myristoyl-CoA:acetylCoA C-myristoyltransferase (rxn02804_c0), EC 2.3.1.16
   Acetyl-CoA + Myristoyl-CoA <-> CoA + 3-Oxopalmitoyl-CoA  (cytosol)
   Genes: gnl_DSMZ_unitig_0_quiver_consensus_3199167_3200423

8. (S)-3-Hydroxyhexadecanoyl-CoA:NAD+ oxidoreductase (rxn03239_c0), EC 1.1.1.35
   NAD + (S)-3-Hydroxyhexadecanoyl-CoA <-> H+ + NADH + 3-Oxopalmitoyl-CoA  (cytosol)
   Genes: gnl_DSMZ_unitig_0_quiver_consensus_2001733_2003865 or gnl_DSMZ_unitig_0_quiver_consensus_2122759_2124903

9. Decanoyl-CoA:acetyl-CoA C-acyltransferase (rxn03243_c0), EC 2.3.1.16
   Acetyl-CoA + Decanoyl-CoA <-> CoA + 3-Oxododecanoyl-CoA  (cytosol)
   Genes: gnl_DSMZ_unitig_0_quiver_consensus_3199167_3200423

10. (S)-3-Hydroxydodecanoyl-CoA:NAD+ oxidoreductase (rxn03242_c0), EC 1.1.1.35
   NAD + (S)-3-Hydroxydodecanoyl-CoA <-> H+ + NADH + 3-Oxododecanoyl-CoA  (cytosol)
   Genes: gnl_DSMZ_unitig_0_quiver_consensus_2001733_2003865 or gnl_DSMZ_unitig_0_quiver_consensus_2122759_2124903

11. Hexanoyl-CoA:acetyl-CoA C-acyltransferase (rxn03248_c0), EC 2.3.1.16
   Acetyl-CoA + Hexanoyl-CoA <-> CoA + 3-Oxooctanoyl-CoA  (cytosol)
   Genes: gnl_DSMZ_unitig_0_quiver_consensus_3199167_3200423

12. (S)-Hydroxyoctanoyl-CoA:NAD+ oxidoreductase (rxn03246_c0), EC 1.1.1.35
   NAD + (S)-Hydroxyoctanoyl-CoA <-> H+ + NADH + 3-Oxooctanoyl-CoA  (cytosol)
   Genes: gnl_DSMZ_unitig_0_quiver_consensus_2001733_2003865 or gnl_DSMZ_unitig_0_quiver_consensus_2122759_2124903

13. rxn03796 (rxn03796_c0), EC 2.3.1.16
   CoA + Benzoyl acetyl-CoA <-> H+ + Acetyl-CoA + Benzoyl-CoA  (cytosol)
   Genes: gnl_DSMZ_unitig_0_quiver_consensus_3199167_3200423

14. Acyl-CoA:acetyl-CoA C-acyltransferase (rxn05831_c0), EC 2.3.1.16
   Acetyl-CoA + Acyl-CoA <-> CoA + 3-Oxoacyl-CoA  (cytosol)
   Genes: gnl_DSMZ_unitig_0_quiver_consensus_3199167_3200423

15. (3S)-3-Hydroxyacyl-CoA:NAD+ oxidoreductase (rxn06037_c0), EC 1.1.1.35
   NAD + (S)-3-Hydroxyacyl-CoA <-> H+ + NADH + 3-Oxoacyl-CoA  (cytosol)
   Genes: gnl_DSMZ_unitig_0_quiver_consensus_2001733_2003865 or gnl_DSMZ_unitig_0_quiver_consensus_2122759_2124903

16. Lauroyl-CoA:acetyl-CoA C-acyltransferase (rxn06510_c0), EC 2.3.1.16
   Acetyl-CoA + Lauroyl-CoA <-> CoA + 3-Oxotetradecanoyl-CoA  (cytosol)
   Genes: gnl_DSMZ_unitig_0_quiver_consensus_3199167_3200423

17. (S)-3-Hydroxytetradecanoyl-CoA:NAD+ oxidoreductase (rxn06777_c0), EC 1.1.1.35
   H+ + NADH + 3-Oxotetradecanoyl-CoA -> NAD + (S)-3-Hydroxytetradecanoyl-CoA  (cytosol)
   Genes: gnl_DSMZ_unitig_0_quiver_consensus_2001733_2003865 or gnl_DSMZ_unitig_0_quiver_consensus_2122759_2124903

18. (S)-3-Hydroxytetradecanoyl-CoA hydro-lyase (rxn03241_c0), EC 4.2.1.74
   (S)-3-Hydroxytetradecanoyl-CoA <-> H2O + (2E)-Tetradecenoyl-CoA  (cytosol)
   Genes: gnl_DSMZ_unitig_0_quiver_consensus_2001733_2003865 or gnl_DSMZ_unitig_0_quiver_consensus_2122759_2124903

19. rxn07681 (rxn07681_c0), EC 2.3.1.16
   Acetyl-CoA + OPC6-CoA <-> CoA + 3-Oxo-OPC8-CoA  (cytosol)
   Genes: gnl_DSMZ_unitig_0_quiver_consensus_3199167_3200423

20. rxn07680 (rxn07680_c0), EC 1.1.1.35
   NAD + 3-Hydroxy-OPC8-CoA <-> H+ + NADH + 3-Oxo-OPC8-CoA  (cytosol)
   Genes: gnl_DSMZ_unitig_0_quiver_consensus_2001733_2003865 or gnl_DSMZ_unitig_0_quiver_consensus_2122759_2124903

21. rxn07685 (rxn07685_c0), EC 2.3.1.16
   Acetyl-CoA + OPC4-CoA <-> CoA + 3-Oxo-OPC6-CoA  (cytosol)
   Genes: gnl_DSMZ_unitig_0_quiver_consensus_3199167_3200423

22. rxn07684 (rxn07684_c0), EC 1.1.1.35
   NAD + 3-Hydroxy-OPC6-CoA <-> H+ + NADH + 3-Oxo-OPC6-CoA  (cytosol)
   Genes: gnl_DSMZ_unitig_0_quiver_consensus_2001733_2003865 or gnl_DSMZ_unitig_0_quiver_consensus_2122759_2124903

23. rxn07689 (rxn07689_c0), EC 2.3.1.16
   Acetyl-CoA + (+)-7-Isojasmonic acid CoA <-> CoA + 3-Oxo-OPC4-CoA  (cytosol)
   Genes: gnl_DSMZ_unitig_0_quiver_consensus_3199167_3200423

24. rxn07688 (rxn07688_c0), EC 1.1.1.35
   NAD + 3-Hydroxy-OPC4-CoA <-> H+ + NADH + 3-Oxo-OPC4-CoA  (cytosol)
   Genes: gnl_DSMZ_unitig_0_quiver_consensus_2001733_2003865 or gnl_DSMZ_unitig_0_quiver_consensus_2122759_2124903

25. rxn07727 (rxn07727_c0), EC 2.3.1.16
   Acetyl-CoA + (4Z,7Z,10Z,13Z,16Z,19Z)-Docosahexaenoyl-CoA <-> CoA + (6Z,9Z,12Z,15Z,18Z,21Z)-3-Oxotetracosahexa-6,9,12,15,18,21-enoyl-CoA  (cytosol)
   Genes: gnl_DSMZ_unitig_0_quiver_consensus_3199167_3200423

26. rxn07743 (rxn07743_c0), EC 2.3.1.16
   Acetyl-CoA + (4Z,7Z,10Z,13Z,16Z)-Docosapentaenoyl-CoA <-> CoA + (6Z,9Z,12Z,15Z,18Z)-3-Oxotetracosapenta-6,9,12,15,18-enoyl-CoA  (cytosol)
   Genes: gnl_DSMZ_unitig_0_quiver_consensus_3199167_3200423

27. 7-methyl-3-oxo-6-octenoyl-CoA:acetyl-CoA C-acyltransferase (rxn07880_c0), EC 2.3.1.16
   CoA + 7-Methyl-3-oxo-6-octenoyl-CoA <-> Acetyl-CoA + 5-Methylhex-4-enoyl-CoA  (cytosol)
   Genes: gnl_DSMZ_unitig_0_quiver_consensus_3199167_3200423

28. 3-methylcrotonyl-CoA:acetyl-CoA C-acyltransferase (rxn07884_c0), EC 2.3.1.16
   CoA + 5-Methyl-3-oxo-4-hexenoyl-CoA <-> H+ + Acetyl-CoA + Dimethylacryloyl-CoA  (cytosol)
   Genes: gnl_DSMZ_unitig_0_quiver_consensus_3199167_3200423

29. 3-Hydroxyisopentyl-CoA hydro-lyase (rxn02888_c0), EC 4.2.1.17
   3-Hydroxyisovaleryl-CoA <-> H2O + H+ + Dimethylacryloyl-CoA  (cytosol)
   Genes: gnl_DSMZ_unitig_0_quiver_consensus_2001733_2003865 or gnl_DSMZ_unitig_0_quiver_consensus_2122759_2124903

30. Butanoyl-CoA:oxygen 2-oxidoreductase (rxn00872_c0), EC 1.3.8.1
   Crotonyl-CoA + FADH2 -> H+ + FAD + Butyryl-CoA  (cytosol)
   Genes: gnl_DSMZ_unitig_0_quiver_consensus_2596678_2594909 or gnl_DSMZ_unitig_0_quiver_consensus_578286_576487 or gnl_DSMZ_unitig_0_quiver_consensus_6428523_6426808 or gnl_DSMZ_unitig_0_quiver_consensus_6432235_6430445

31. Butanoate:CoA ligase (AMP-forming) (rxn00873_c0), EC 6.2.1.3
   ATP + CoA + Butyrate -> PPi + H+ + AMP + Butyryl-CoA  (cytosol)
   Genes: gnl_DSMZ_unitig_0_quiver_consensus_3200476_3202149 or gnl_DSMZ_unitig_0_quiver_consensus_4565180_4563591 or gnl_DSMZ_unitig_0_quiver_consensus_5015478_5013751 or gnl_DSMZ_unitig_0_quiver_consensus_5258049_5256388 or gnl_DSMZ_unitig_0_quiver_consensus_5260070_5258406

32. (S)-3-Hydroxybutanoyl-CoA:NAD+ oxidoreductase (rxn01451_c0), EC 1.1.1.35
   NAD + (S)-3-Hydroxybutyryl-CoA <-> H+ + NADH + Acetoacetyl-CoA  (cytosol)
   Genes: gnl_DSMZ_unitig_0_quiver_consensus_2001733_2003865 or gnl_DSMZ_unitig_0_quiver_consensus_2122759_2124903

33. 2-Methylpropanoyl-CoA:oxygen 2,3-oxidoreductase (rxn01923_c0), EC 1.3.8.1
   O2 + 2 Isobutyryl-CoA -> 2 H2O + 2 Methacrylyl-CoA  (cytosol)
   Genes: gnl_DSMZ_unitig_0_quiver_consensus_2596678_2594909 or gnl_DSMZ_unitig_0_quiver_consensus_578286_576487 or gnl_DSMZ_unitig_0_quiver_consensus_6428523_6426808 or gnl_DSMZ_unitig_0_quiver_consensus_6432235_6430445

34. (S)-3-Hydroxyisobutyryl-CoA hydro-lyase (rxn02949_c0), EC 4.2.1.17
   H2O + Methacrylyl-CoA <-> (S)-3-Hydroxyisobutyryl-CoA  (cytosol)
   Genes: gnl_DSMZ_unitig_0_quiver_consensus_2001733_2003865 or gnl_DSMZ_unitig_0_quiver_consensus_2122759_2124903

35. Enoyl-CoA hydratase (rxn11152_c0), EC 4.2.1.17
   H2O + H+ + Methacrylyl-CoA <-> 3-Hydroxyisobutyryl-CoA  (cytosol)
   Genes: gnl_DSMZ_unitig_0_quiver_consensus_2001733_2003865 or gnl_DSMZ_unitig_0_quiver_consensus_2122759_2124903

36. 3-Hydroxypropionyl-CoA hydro-lyase (rxn02181_c0), EC 4.2.1.17
   3-Hydroxypropanoyl-CoA <-> H2O + Acrylyl-CoA  (cytosol)
   Genes: gnl_DSMZ_unitig_0_quiver_consensus_2001733_2003865 or gnl_DSMZ_unitig_0_quiver_consensus_2122759_2124903 or gnl_DSMZ_unitig_0_quiver_consensus_2864392_2865180

37. (S)-3-Hydroxydodecanoyl-CoA hydro-lyase (rxn02911_c0), EC 4.2.1.74
   (S)-3-Hydroxydodecanoyl-CoA <-> H2O + (2E)-Dodecenoyl-CoA  (cytosol)
   Genes: gnl_DSMZ_unitig_0_quiver_consensus_2001733_2003865 or gnl_DSMZ_unitig_0_quiver_consensus_2122759_2124903

38. (2S,3S)-3-Hydroxy-2-methylbutanoyl-CoA hydro-liase (rxn02934_c0), EC 4.2.1.17
   2-methyl-3-hydroxy-butyryl-CoA <-> H2O + Tiglyl-CoA  (cytosol)
   Genes: gnl_DSMZ_unitig_0_quiver_consensus_2001733_2003865 or gnl_DSMZ_unitig_0_quiver_consensus_2122759_2124903

39. 2-methyl-branched-chain-acyl-CoA:NAD+ 2-oxidoreductase (rxn02267_c0), EC 1.3.8.5, 1.3.1.52
   H+ + NADH + Tiglyl-CoA -> NAD + 2-Methylbutyryl-CoA  (cytosol)
   Genes: gnl_DSMZ_unitig_0_quiver_consensus_3615230_3616357

40. (S)-2-methylbutanoyl-CoA:oxygen 2,3-oxidoreductase (rxn02268_c0), EC 1.3.8.1
   O2 + 2 2-Methylbutyryl-CoA -> 2 H2O + 2 Tiglyl-CoA  (cytosol)
   Genes: gnl_DSMZ_unitig_0_quiver_consensus_2596678_2594909 or gnl_DSMZ_unitig_0_quiver_consensus_578286_576487 or gnl_DSMZ_unitig_0_quiver_consensus_6428523_6426808 or gnl_DSMZ_unitig_0_quiver_consensus_6432235_6430445

41. Enoyl-CoA-hydratase-1 (rxn13450_c0), EC 4.2.1.17
   H2O + H+ + Tiglyl-CoA <-> 3-Hydroxy-2-methyl-butyryl-CoA  (cytosol)
   Genes: gnl_DSMZ_unitig_0_quiver_consensus_2001733_2003865 or gnl_DSMZ_unitig_0_quiver_consensus_2122759_2124903

42. (S)-3-Hydroxyhexadecanoyl-CoA hydro-lyase (rxn03240_c0), EC 4.2.1.74
   (S)-3-Hydroxyhexadecanoyl-CoA <-> H2O + (2E)-Hexadecenoyl-CoA  (cytosol)
   Genes: gnl_DSMZ_unitig_0_quiver_consensus_2001733_2003865 or gnl_DSMZ_unitig_0_quiver_consensus_2122759_2124903

43. (S)-Hydroxydecanoyl-CoA hydro-lyase (rxn03245_c0), EC 4.2.1.74
   (S)-Hydroxydecanoyl-CoA <-> H2O + (2E)-Decenoyl-CoA  (cytosol)
   Genes: gnl_DSMZ_unitig_0_quiver_consensus_2001733_2003865 or gnl_DSMZ_unitig_0_quiver_consensus_2122759_2124903

44. (S)-Hydroxyoctanoyl-CoA hydro-lyase (rxn03247_c0), EC 4.2.1.74
   (S)-Hydroxyoctanoyl-CoA <-> H2O + (2E)-Octenoyl-CoA  (cytosol)
   Genes: gnl_DSMZ_unitig_0_quiver_consensus_2001733_2003865 or gnl_DSMZ_unitig_0_quiver_consensus_2122759_2124903

45. (S)-Hydroxyhexanoyl-CoA hydro-lyase (rxn03250_c0), EC 4.2.1.74
   (S)-Hydroxyhexanoyl-CoA <-> H2O + (2E)-Hexenoyl-CoA  (cytosol)
   Genes: gnl_DSMZ_unitig_0_quiver_consensus_2001733_2003865 or gnl_DSMZ_unitig_0_quiver_consensus_2122759_2124903

46. Hexanoyl-CoA:(acceptor) 2,3-oxidoreductase (rxn03251_c0), EC 1.3.8.8
   H+ + FAD + Hexanoyl-CoA <-> FADH2 + (2E)-Hexenoyl-CoA  (cytosol)
   Genes: gnl_DSMZ_unitig_0_quiver_consensus_2596678_2594909 or gnl_DSMZ_unitig_0_quiver_consensus_578286_576487 or gnl_DSMZ_unitig_0_quiver_consensus_6428523_6426808 or gnl_DSMZ_unitig_0_quiver_consensus_6432235_6430445

47. 3alpha,7alpha,24-trihydroxy-5beta-cholestanoyl-CoA:NAD+ oxidoreductase (rxn03287_c0), EC 1.1.1.35
   NAD + 3alpha,7alpha,24-Trihydroxy-5beta-cholestanoyl-CoA <-> H+ + NADH + 3alpha,7alpha-Dihydroxy-5beta-24-oxocholestanoyl-CoA  (cytosol)
   Genes: gnl_DSMZ_unitig_0_quiver_consensus_2001733_2003865 or gnl_DSMZ_unitig_0_quiver_consensus_2122759_2124903

48. acetyl-CoA C-acyltransferase, putative / 3-ketoacyl-CoA thiolase, putative (rxn03288_c0), EC 2.3.1.16
   CoA + 3alpha,7alpha-Dihydroxy-5beta-24-oxocholestanoyl-CoA -> Propionyl-CoA + Chenodeoxyglycocholoyl-CoA  (cytosol)
   Genes: gnl_DSMZ_unitig_0_quiver_consensus_3199167_3200423

49. 3alpha,7alpha,12alpha,24-tetrahydroxy-5beta-cholestanoyl-CoA:NAD+ oxidoreductase (rxn03289_c0), EC 1.1.1.35
   NAD + 3alpha,7alpha,12alpha,24-Tetrahydroxy-5beta-cholestanoyl-CoA <-> H+ + NADH + 3alpha,7alpha,12alpha-Trihydroxy-5beta-24-oxocholestanoyl-CoA  (cytosol)
   Genes: gnl_DSMZ_unitig_0_quiver_consensus_2001733_2003865 or gnl_DSMZ_unitig_0_quiver_consensus_2122759_2124903

50. 3alpha,7alpha,12alpha,24-tetrahydroxy-5beta-cholestanoyl-CoA:NAD+ oxidoreductase (rxn15495_c0), EC 1.1.1.35
   NAD + (24R,25R)-3alpha,7alpha,12alpha,24-Tetrahydroxy-5beta-cholestan-26- oyl-CoA <-> H+ + NADH + 3alpha,7alpha,12alpha-Trihydroxy-5beta-24-oxocholestanoyl-CoA  (cytosol)
   Genes: gnl_DSMZ_unitig_0_quiver_consensus_2001733_2003865 or gnl_DSMZ_unitig_0_quiver_consensus_2122759_2124903

51. (3S)-3-Hydroxyacyl-CoA:NAD+ oxidoreductase (rxn03860_c0), EC 1.1.1.35
   NAD + (Hydroxymethylphenyl)succinyl-CoA <-> H+ + NADH + Benzoylsuccinyl-CoA  (cytosol)
   Genes: gnl_DSMZ_unitig_0_quiver_consensus_2001733_2003865 or gnl_DSMZ_unitig_0_quiver_consensus_2122759_2124903

52. cis-2-Methyl-5-isopropylhexa-2,5-dienoyl-CoA hydro-lyase (rxn04274_c0), EC 4.2.1.17
   H2O + cis-2-Methyl-5-isopropylhexa-2,5-dienoyl-CoA <-> 3-Hydroxy-2,6-dimethyl-5-methylene-heptanoyl-CoA  (cytosol)
   Genes: gnl_DSMZ_unitig_0_quiver_consensus_2001733_2003865 or gnl_DSMZ_unitig_0_quiver_consensus_2122759_2124903

53. trans-2-Methyl-5-isopropylhexa-2,5-dienoyl-CoA hydro-lyase (rxn04275_c0), EC 4.2.1.17
   H2O + trans-2-Methyl-5-isopropylhexa-2,5-dienoyl-CoA <-> 3-Hydroxy-2,6-dimethyl-5-methylene-heptanoyl-CoA  (cytosol)
   Genes: gnl_DSMZ_unitig_0_quiver_consensus_2001733_2003865 or gnl_DSMZ_unitig_0_quiver_consensus_2122759_2124903

54. (S)-3-hydroxyacyl-CoA:NAD+ oxidoreductase (rxn04750_c0), EC 1.1.1.35
   H+ + NADH + 3-Oxoadipyl-CoA -> NAD + (3S)-3-Hydroxyadipyl-CoA  (cytosol)
   Genes: gnl_DSMZ_unitig_0_quiver_consensus_2001733_2003865 or gnl_DSMZ_unitig_0_quiver_consensus_2122759_2124903

55. (3S)-3-hydroxyacyl-CoA hydro-lyase (rxn04751_c0), EC 4.2.1.17
   H2O + 5-Carboxy-2-pentenoyl-CoA <-> H+ + (3S)-3-Hydroxyadipyl-CoA  (cytosol)
   Genes: gnl_DSMZ_unitig_0_quiver_consensus_2001733_2003865 or gnl_DSMZ_unitig_0_quiver_consensus_2122759_2124903

56. (3S)-3-Hydroxyacyl-CoA hydro-lyase (rxn06216_c0), EC 4.2.1.74
   (S)-3-Hydroxyacyl-CoA <-> H2O + trans-2-Enoyl-CoA  (cytosol)
   Genes: gnl_DSMZ_unitig_0_quiver_consensus_2001733_2003865 or gnl_DSMZ_unitig_0_quiver_consensus_2122759_2124903

57. (3R)-3-Hydroxyacyl-CoA hydro-lyase (rxn06347_c0), EC 4.2.1.17
   (R)-3-Hydroxyacyl-CoA <-> H2O + cis-2,3-Dehydroacyl-CoA  (cytosol)
   Genes: gnl_DSMZ_unitig_0_quiver_consensus_2001733_2003865 or gnl_DSMZ_unitig_0_quiver_consensus_2122759_2124903

58. rxn07679 (rxn07679_c0), EC 4.2.1.74
   3-Hydroxy-OPC8-CoA <-> H2O + trans-2-Enoyl-OPC8-CoA  (cytosol)
   Genes: gnl_DSMZ_unitig_0_quiver_consensus_2001733_2003865 or gnl_DSMZ_unitig_0_quiver_consensus_2122759_2124903

59. rxn07683 (rxn07683_c0), EC 4.2.1.74
   3-Hydroxy-OPC6-CoA <-> H2O + trans-2-Enoyl-OPC6-CoA  (cytosol)
   Genes: gnl_DSMZ_unitig_0_quiver_consensus_2001733_2003865 or gnl_DSMZ_unitig_0_quiver_consensus_2122759_2124903

60. rxn07687 (rxn07687_c0), EC 4.2.1.74
   3-Hydroxy-OPC4-CoA <-> H2O + trans-2-Enoyl-OPC4-CoA  (cytosol)
   Genes: gnl_DSMZ_unitig_0_quiver_consensus_2001733_2003865 or gnl_DSMZ_unitig_0_quiver_consensus_2122759_2124903

61. 3-hydroxy-5-methylhex-4-enoyl-CoA hydro-lyase (rxn07882_c0), EC 4.2.1.17
   H2O + (2E)-5-Methylhexa-2,4-dienoyl-CoA <-> 3-Hydroxy-5-methylhex-4-enoyl-CoA  (cytosol)
   Genes: gnl_DSMZ_unitig_0_quiver_consensus_2001733_2003865 or gnl_DSMZ_unitig_0_quiver_consensus_2122759_2124903

62. 3-hydroxy-5-methylhex-4-enoyl-CoA:NAD+ oxidoreductase (rxn07883_c0), EC 1.1.1.35
   NAD + 3-Hydroxy-5-methylhex-4-enoyl-CoA <-> H+ + NADH + 5-Methyl-3-oxo-4-hexenoyl-CoA  (cytosol)
   Genes: gnl_DSMZ_unitig_0_quiver_consensus_2001733_2003865 or gnl_DSMZ_unitig_0_quiver_consensus_2122759_2124903

63. 3-hydroxyacyl-CoA dehydratase (3-hydroxyoctadecanoyl-CoA) (rxn08413_c0), EC 4.2.1.17
   (S)-3-Hydroxyoctadecanoyl-CoA <-> H2O + (2E)-Octadecenoyl-CoA  (cytosol)
   Genes: gnl_DSMZ_unitig_0_quiver_consensus_2001733_2003865 or gnl_DSMZ_unitig_0_quiver_consensus_2122759_2124903

64. 3-hydroxyacyl-CoA dehydrogenase (3-oxooctadecanoyl-CoA) (rxn08700_c0), EC 1.1.1.35
   NAD + (S)-3-Hydroxyoctadecanoyl-CoA -> H+ + NADH + 3-Oxostearoyl-CoA  (cytosol)
   Genes: gnl_DSMZ_unitig_0_quiver_consensus_2001733_2003865 or gnl_DSMZ_unitig_0_quiver_consensus_2122759_2124903

65. 3-ketoacyl-CoA thiolase (rxn08767_c0), EC 2.3.1.16
   CoA + 3-Oxostearoyl-CoA -> H+ + Acetyl-CoA + Palmitoyl-CoA  (cytosol)
   Genes: gnl_DSMZ_unitig_0_quiver_consensus_3199167_3200423

66. 3-Hydroxy-2-methylpropanoate:NAD+ oxidoreductase (rxn15510_c0), EC 1.1.1.35
   NAD + (2R)-3-hydroxy-2-methylpropanoate <-> H+ + NADH + (2S)-2-methyl-3-oxopropanoate  (cytosol)
   Genes: gnl_DSMZ_unitig_0_quiver_consensus_2001733_2003865 or gnl_DSMZ_unitig_0_quiver_consensus_2122759_2124903 or gnl_DSMZ_unitig_0_quiver_consensus_841034_841906